One subsystem of SRR9222152.asm1 (Gibbons-Lab/2021_microbiome_course_data), a genome-scale metabolic model of an organism or community that the file does not name: 4 reactions and 7 genes.
The model file names no subsystems; reactions are grouped by the subsystem or pathway that their identifiers have in BiGG, VMH, KEGG or MetaCyc, so a group may be only a fragment of its pathway.

1. Fatty acid biosynthesis (n-C14:1)
   Dodecanoyl-ACP (n-C12:0ACP) + 2 H+ + Malonyl-[acyl-carrier protein] + Nicotinamide adenine dinucleotide phosphate - reduced -> Acyl carrier protein + CO2 + H2O + Nicotinamide adenine dinucleotide phosphate + Cis-tetradec-7-enoyl-[acyl-carrier protein] (n-C14:1)  (cytosol)
   Genes: (k141_103_78 and k141_1227_29 and k141_1728_27 and k141_1767_55) or (k141_103_78 and k141_1227_29 and k141_1728_27 and k141_2101_113)
   MetaNetX MNXR99417

2. B-ketoacyl synthetase (octadecanoate), EC 2.3.1.41
   Acetyl-CoA + 23 H+ + 8 Malonyl CoA + 16 Nicotinamide adenine dinucleotide phosphate - reduced -> 8 CO2 + 9 Coenzyme A + 7 H2O + 16 Nicotinamide adenine dinucleotide phosphate + Octadecanoate (n-C18:0)  (cytosol)
   Genes: (k141_1195_4 and k141_1227_29 and k141_1728_27 and k141_2101_113) or (k141_1195_4 and k141_1227_29 and k141_1597_50 and k141_1728_27 and k141_2101_113)
   MetaNetX MNXR100911

3. B-ketoacyl synthetase (n-C18:1)
   Acetyl-CoA + 22 H+ + 8 Malonyl CoA + 15 Nicotinamide adenine dinucleotide phosphate - reduced -> 8 CO2 + 9 Coenzyme A + 7 H2O + 15 Nicotinamide adenine dinucleotide phosphate + Octadecenoate (n-C18:1)  (cytosol)
   Genes: (k141_1195_4 and k141_1227_29 and k141_1728_27 and k141_2101_113) or (k141_1195_4 and k141_1227_29 and k141_1597_50 and k141_1728_27 and k141_2101_113)
   MetaNetX MNXR100915

4. B-ketoacyl synthetase (n-C16:1)
   Acetyl-CoA + 19 H+ + 7 Malonyl CoA + 13 Nicotinamide adenine dinucleotide phosphate - reduced -> 7 CO2 + 8 Coenzyme A + 6 H2O + Hexadecenoate (n-C16:1) + 13 Nicotinamide adenine dinucleotide phosphate  (cytosol)
   Genes: (k141_1195_4 and k141_1227_29 and k141_1728_27 and k141_2101_113) or (k141_1195_4 and k141_1227_29 and k141_1597_50 and k141_1728_27 and k141_2101_113)
   MetaNetX MNXR100923

Genes: k141_103_78, k141_1227_29, k141_1728_27, k141_1767_55, k141_2101_113, k141_1195_4, k141_1597_50

Subsystem: Fatty acid synthesis